# Cardiolipin Biosynthesis CL(i-14:0/i-14:0/19:0/25:0) (SMP0392497)

Organism: Homo sapiens
Category: Metabolite Pathway / Metabolic

## Summary
Cardiolipin (CL) is an important component of the inner mitochondrial membrane where it constitutes about 20% of the total lipid composition. It is essential for the optimal function of numerous enzymes that are involved in mitochondrial energy metabolism (Wikipedia). Cardiolipin biosynthesis occurs mainly in the mitochondria, but there also exists an alternative synthesis route for CDP-diacylglycerol that takes place in the endoplasmic reticulum. This second route may supplement this pathway. All membrane-localized enzymes are coloured dark green in the image. First, dihydroxyacetone phosphate (or glycerone phosphate) from glycolysis is used by the cytosolic enzyme glycerol-3-phosphate dehydrogenase [NAD(+)] to synthesize sn-glycerol 3-phosphate. Second, the mitochondrial outer membrane enzyme glycerol-3-phosphate acyltransferase esterifies an acyl-group to the sn-1 position of sn-glycerol 3-phosphate to form 1-acyl-sn-glycerol 3-phosphate (lysophosphatidic acid or LPA). Third, the enzyme 1-acyl-sn-glycerol-3-phosphate acyltransferase converts LPA into phosphatidic acid (PA or 1,2-diacyl-sn-glycerol 3-phosphate) by esterifying an acyl-group to the sn-2 position of the glycerol backbone. PA is then transferred to the inner mitochondrial membrane to continue cardiolipin synthesis. Fourth, magnesium-dependent phosphatidate cytidylyltransferase catalyzes the conversion of PA into CDP-diacylglycerol. Fifth, CDP-diacylglycerol--glycerol-3-phosphate 3-phosphatidyltransferase synthesizes phosphatidylglycerophosphate (PGP). Sixth, phosphatidylglycerophosphatase and protein-tyrosine phosphatase dephosphorylates PGP to form phosphatidylglycerol (PG). Last, cardiolipin synthase catalyzes the synthesis of cardiolipin by transferring a phosphatidyl group from a second CDP-diacylglycerol to PG. It requires a divalent metal cation cofactor.

## Reactions among these elements
1. Dihydroxyacetone phosphate + NADH => Glycerol 3-phosphate + NAD; enzyme: Glycerol-3-phosphate dehydrogenase [NAD(+)], cytoplasmic (GPD1)
2. Isotetradecanoyl-CoA + Glycerol 3-phosphate => Coenzyme A + LysoPA(i-14:0/0:0); enzyme: Glycerol-3-phosphate acyltransferase (GPAM)
3. LysoPA(i-14:0/0:0) + Isotetradecanoyl-CoA => PA(i-14:0/i-14:0) + Coenzyme A; enzyme: 1-Acyl-sn-glycerol-3-phosphate acyltransferase epsilon (AGPAT5)
4. Cytidine triphosphate + PA(i-14:0/i-14:0) => Pyrophosphate + CDP-DG(i-14:0/i-14:0); enzyme: Phosphatidate cytidylyltransferase 2 (CDS2)
5. CDP-DG(i-14:0/i-14:0) + Glycerol 3-phosphate => PGP(i-14:0/i-14:0) + Cytidine monophosphate; enzyme: CDP-diacylglycerol--glycerol-3-phosphate 3-phosphatidyltransferase, mitochondrial (PGS1)

## Proteins
Glycerol-3-phosphate dehydrogenase [NAD(+)], cytoplasmic (GPD1, P21695); 1-Acyl-sn-glycerol-3-phosphate acyltransferase epsilon (AGPAT5, Q9NUQ2); Phosphatidate cytidylyltransferase 2 (CDS2, O95674); CDP-diacylglycerol--glycerol-3-phosphate 3-phosphatidyltransferase, mitochondrial (PGS1, Q32NB8); Phosphatidylglycerophosphatase and protein-tyrosine phosphatase 1 (PTPMT1, Q8WUK0); Cardiolipin synthase (CRLS1, Q9UJA2); Glycerol-3-phosphate acyltransferase

## Genes in the diagram
GPAM

## Metabolites
CDP-DG(i-14:0/i-14:0); Coenzyme A; Cytidine monophosphate; Cytidine triphosphate; Dihydroxyacetone phosphate; Glycerol 3-phosphate; Hydrogen Ion; Isotetradecanoyl-CoA; LysoPA(i-14:0/0:0); NAD; NADH; PA(i-14:0/i-14:0); PG(16:0/16:0); PGP(i-14:0/i-14:0); Phosphate; Pyrophosphate; Water

## References
PMID 16678169, PMID 21173190, PMID 22409430, PMID 18238778, PMID 24549054, PMID 7772607, PMID 14702039, PMID 17974005